One subsystem of AGORA2 Cutibacterium acnes HL002PA3, a genome-scale metabolic model of Cutibacterium acnes HL002PA3, version 2.01: 9 reactions and 15 genes.

1. inositol 2 dehydrogenase, EC 1.1.1.18
   myo-inositol + NAD+ => 2-Inosose + H+ + NADH  (cytosol)
   Genes: (HMPREF9615_RS04945 or HMPREF9615_RS04920 or HMPREF9615_RS04960 or WP_002516633.1) or WP_002516663.1

2. 2-Inosose dehydratase, EC 4.2.1.44
   2-Inosose => D-2,3-Diketo 4-deoxy-epi-inositol + H2O  (cytosol)
   Genes: WP_032500303.1 or HMPREF9615_RS04925

3. D-2,3-Diketo 4-deoxy-epi-inositol dehydratase, EC 3.7.1
   D-2,3-Diketo 4-deoxy-epi-inositol + H2O => 2-deoxy-5-keto-D-gluconic acid + H+  (cytosol)
   Genes: HMPREF9615_RS04975

4. 5-deoxy-glucuronate isomerase (EC 5.3.1.-), EC 5.3.1.30
   5-Deoxy glucuronic acid <=> 2-deoxy-5-keto-D-gluconic acid  (cytosol)
   Genes: WP_002516676.1 or HMPREF9615_RS04980

5. 2-Deoxy-5-Keto-D-gluconate kinase, EC 2.7.1.92
   ATP + 2-deoxy-5-keto-D-gluconic acid => ADP + 6-phosphonato-5-dehydro-2-deoxy-D-gluconate(3-) + H+  (cytosol)
   Genes: HMPREF9615_RS04990 and (WP_002516676.1 or HMPREF9615_RS04980)

6. 2-Deoxy-5-keto-D-gluconate 6-phosphate aldolase, EC 4.1.2.29
   6-phosphonato-5-dehydro-2-deoxy-D-gluconate(3-) => Dihydroxyacetone phosphate + 3-oxopropanoate  (cytosol)
   Genes: HMPREF9615_RS04985

7. D-2,3-Dikety 4-deoxy-epi-inisitol dehydratase, EC 3.7.1.22
   D-2,3-Diketo 4-deoxy-epi-inositol + H2O => 5-Deoxy glucuronic acid + H+  (cytosol)
   Genes: HMPREF9615_RS04975 or HMPREF9615_RS05160

8. myo-Inositol-hexakisphosphate 6-phosphohydrolase
   H2O + myo-inositol hexakisphosphate(12-) <=> myo-inositol 1,3,4,5,6-pentakisphosphate(10-) + phosphate  (cytosol)
   Genes: HMPREF9615_RS10090

9. ATP:1-phosphatidyl-1D-myo-inositol-4-phosphate 5-phosphotransferase
   ATP + 1-phosphatidyl-1D-myo-inositol 4-phosphate(3-) <=> ADP + H+ + phosphatidylinositol 4,5-bisphosphate  (cytosol)
   Genes: WP_002516811.1

Subsystem: Inositol phosphate metabolism